Lachnoclostridium_1 (cgj-tang/MAMBO_MCMC_run): Glycerophospholipid metabolism
Organism: an organism or community that the file does not name
6 reactions and 8 genes.
The model file names no subsystems; reactions are grouped by the subsystem or pathway that their identifiers have in BiGG, VMH, KEGG or MetaCyc, so a group may be only a fragment of its pathway.

reaction | equation | compartment | EC | gene rule | PMID
sn-Glycero-3-phosphoethanolamine glycerophosphohydrolase | H2O + Glycerophosphoethanolamine -> Glycerol-3-phosphate + Aminoethanol | cytosol_0 | 3.1.4.2, 3.1.4.46 | (kb|g.1050.peg.223) or (kb|g.1050.peg.2307) or (kb|g.1050.peg.3466) or (kb|g.1050.peg.2470) | -
sn-Glycerol-3-phosphate:NADP+ 2-oxidoreductase | NADP + Glycerol-3-phosphate <-> NADPH + H+ + Glycerone-phosphate | cytosol_0 | 1.1.1.94 | (kb|g.1050.peg.1548) or (kb|g.1050.peg.2585) | -
sn-Glycerol-3-phosphate:NAD+ 2-oxidoreductase | NAD + Glycerol-3-phosphate <-> NADH + H+ + Glycerone-phosphate | cytosol_0 | 1.1.1.8, 1.1.1.94 | (kb|g.1050.peg.1548) or (kb|g.1050.peg.2585) | -
CTP:sn-glycerol-3-phosphate cytidylyltransferase | CTP + Glycerol-3-phosphate -> PPi + CDPglycerol | cytosol_0 | 2.7.7.39 | unknown gene | -
Ethanolamine ammonia-lyase | Aminoethanol -> NH3 + Acetaldehyde | cytosol_0 | 4.3.1.7 | (kb|g.1050.peg.1369) or (kb|g.1050.peg.1321) | -
sn-Glycero-3-phosphocholine glycerophosphohydrolase | H2O + Glycerophosphocholine -> Glycerol-3-phosphate + Choline | cytosol_0 | 3.1.4.2, 3.1.4.46 | (kb|g.1050.peg.223) or (kb|g.1050.peg.2307) or (kb|g.1050.peg.3466) or (kb|g.1050.peg.2470) | -